Pathway: Vitamin B6 metabolism - Actinoplanes sp. L3-i22
KEGG pathway actl00750
Organism: Actinoplanes sp. L3-i22 (Prokaryotes > Bacteria > Actinomycetota > Actinoplanes)
Projected from a reference pathway through KEGG orthologs, so not all of it need apply to this organism.
Only part of this genome's gene assignments is listed here.
Class: Metabolism > Metabolism of cofactors and vitamins

## Reactions
* 2-Oxo-3-hydroxy-4-phosphobutanoate <=> O-Phospho-4-hydroxy-L-threonine. O-Phospho-4-hydroxy-L-threonine + 2-Oxoglutarate <=> 2-Oxo-3-hydroxy-4-phosphobutanoate + L-Glutamate (R05085, EC 2.6.1.52). Catalysed by phosphoserine aminotransferase: serC (L3i22_003410).
* Pyridoxine phosphate => Pyridoxal phosphate. Pyridoxine phosphate + Oxygen <=> Hydrogen peroxide + Pyridoxal phosphate (R00278, EC 1.4.3.5). Catalysed by pyridoxamine 5'-phosphate oxidase: pdxH (L3i22_003430), L3i22_017630, pdxH (L3i22_063860).
* D-Ribose 5-phosphate + D-Glyceraldehyde 3-phosphate + L-Glutamine => Pyridoxal phosphate. D-Ribose 5-phosphate + D-Glyceraldehyde 3-phosphate + L-Glutamine <=> Pyridoxal phosphate + L-Glutamate + 3 H2O + Orthophosphate (R10089, EC 4.3.3.6). Catalysed by pyridoxal 5'-phosphate synthase pdxS subunit: pdxS (L3i22_088210); pyridoxal 5'-phosphate synthase pdxT subunit: pdxT (L3i22_088200).
* O-Phospho-4-hydroxy-L-threonine => 4-Hydroxy-L-threonine. O-Phospho-4-hydroxy-L-threonine + H2O <=> 4-Hydroxy-L-threonine + Orthophosphate (R05086, EC 4.2.3.1). Catalysed by threonine synthase: L3i22_034860, thrC (L3i22_036930), thrC1 (L3i22_092930), L3i22_097990, L3i22_103220.
* Pyridoxine <=> Pyridoxal. Pyridoxine + NADP+ <=> Pyridoxal + NADPH + H+ (R01708, EC 1.1.1.65). Catalysed by pyridoxine 4-dehydrogenase: L3i22_013360, L3i22_042260, L3i22_052650, L3i22_055550, L3i22_057210, ydbC (L3i22_067140).
* Pyridoxal => Pyridoxal phosphate. ATP + Pyridoxal <=> ADP + Pyridoxal phosphate (R00174, EC 2.7.1.35). Catalysed by pyridoxine kinase: pdxY (L3i22_033740).
* Pyridoxine <=> Pyridoxal. Pyridoxine + Oxygen <=> Pyridoxal + Hydrogen peroxide (R01711, EC 1.4.3.5). Catalysed by pyridoxamine 5'-phosphate oxidase: pdxH, L3i22_017630.
* Pyridoxine => Pyridoxine phosphate. ATP + Pyridoxine <=> ADP + Pyridoxine phosphate (R01909, EC 2.7.1.35). Catalysed by pyridoxine kinase: pdxY.
* Pyridoxamine phosphate => Pyridoxal phosphate. Pyridoxamine phosphate + H2O + Oxygen <=> Pyridoxal phosphate + Ammonia + Hydrogen peroxide (R00277, EC 1.4.3.5). Catalysed by pyridoxamine 5'-phosphate oxidase: pdxH, L3i22_017630.
* Pyridoxamine <=> Pyridoxal. Pyridoxamine + H2O + Oxygen <=> Pyridoxal + Ammonia + Hydrogen peroxide (R01710, EC 1.4.3.5). Catalysed by pyridoxamine 5'-phosphate oxidase: pdxH, L3i22_017630.
* Pyridoxamine => Pyridoxamine phosphate. ATP + Pyridoxamine <=> ADP + Pyridoxamine phosphate (R02493, EC 2.7.1.35). Catalysed by pyridoxine kinase: pdxY.

## Modules complete in this genome
* Pyridoxal phosphate biosynthesis, R5P + glyceraldehyde-3P + glutamine => pyridoxal-P (M00916)
